Path2Models BMID000000142424: C5-Branched dibasic acid metabolism
Organism: Nitrososphaera gargensis (strain Ga9.2)
5 reactions and 9 genes.
The model assigns no subsystems; reactions are grouped by the KEGG pathway of their KEGG reaction, so a group may be only a fragment of its pathway. Arrows are two-way because the pipeline did not curate directions.

1. R03898 (MNXR15483_i), EC 4.2.1.35
   H2O + citraconate(2-) ⇌ D-erythro-3-methylmalate(2-)  (intracellular)
   Genes: leuC or leuD or NGAR_RS11500 or NGAR_RS11505

2. (2R,3S)-3-methylmalate:NAD+ oxidoreductase (MNXR14719_i), EC 1.1.1.85, 1.1.1.n5
   NADH(2-) + CO(2) + 2-oxobutanoate ⇌ D-erythro-3-methylmalate(2-) + NAD(+)  (intracellular)
   Genes: NGAR_RS10490

3. (R)-2-Methylmalate hydro-lyase (MNXR7636_i), EC 4.2.1.35
   H2O + citraconate(2-) ⇌ D-citramalate(2-)  (intracellular)
   Genes: leuC or leuD or NGAR_RS11500 or NGAR_RS11505

4. pyruvate:pyruvate acetaldehydetransferase (decarboxylating) (MNXR392_i), EC 2.2.1.6, 4.1.3.18
   H(+) + 2 pyruvate ⇌ CO(2) + 2-acetyllactate  (intracellular)
   Genes: ilvB or ilvN

5. Itaconate:CoA ligase (ADP-forming) (MNXR3139_i), EC 6.2.1.5
   CoA + itaconate(2-) + ATP ⇌ itaconyl-CoA(5-) + ADP + phosphate  (intracellular)
   Genes: NGAR_RS07180 or sucD

Genes: leuC, leuD, NGAR_RS11500, NGAR_RS11505, NGAR_RS10490, ilvB, ilvN, NGAR_RS07180, sucD